Murein Biosynthesis in Desulfovibrio desulfuricans subsp desulfuricans str ATCC 27774
Subsystem of EMBL GEMs Desulfovibrio desulfuricans subsp desulfuricans str ATCC 27774, a genome-scale metabolic model of Desulfovibrio desulfuricans subsp desulfuricans str ATCC 27774. It holds 12 reactions and 7 genes.
The model file names no subsystems; reactions are grouped by the subsystem or pathway that their identifiers have in BiGG, VMH, KEGG or MetaCyc, so a group may be only a fragment of its pathway.

1. Murein D,D-carboxypeptidase (murein5p3p) (periplasm) (MDDCP5pp), EC 3.4.16.4
   H2O + Two linked disacharide pentapeptide and tripeptide murein units (uncrosslinked, middle of chain) => D-Alanine + Two linked disacharide tetrapeptide and tripeptide murein units (uncrosslinked, middle of chain)  (periplasm)
   Genes: WP_012623929.1 or WP_012624673.1

2. Murein L,D-carboxypeptidase (murein4p3p) (periplasm) (MLDCP2Bpp), EC 3.4.17.13
   H2O + Two linked disacharide tetrapeptide and tripeptide murein units (uncrosslinked, middle of chain) => D-Alanine + Two linked disacharide tripeptide murein units (uncrosslinked, middle of chain)  (periplasm)

3. Murein polymerizing transglycosylase (MPTG)
   2 Undecaprenyl-diphospho-N-acetylmuramoyl-(N-acetylglucosamine)-L-ala-D-glu-meso-2,6-diaminopimeloyl-D-ala-D-ala [cytosol] => 2 H+ [cytosol] + 2 Undecaprenyl diphosphate [cytosol] + Two linked disacharide pentapeptide murein units (uncrosslinked, middle of chain) [periplasm]
   Genes: WP_012624737.1 or WP_012624920.1 or WP_012625538.1 or (WP_012624290.1 and WP_012624920.1)

4. Murein crosslinking transpeptidase 1A:(A2pm->D-ala) (periplasm) (MCTP1App)
   Two linked disacharide pentapeptide murein units (uncrosslinked, middle of chain) => D-Alanine + Two disacharide linked murein units, pentapeptide crosslinked tetrapeptide (A2pm->D-ala) (middle of chain)  (periplasm)
   Genes: WP_012623813.1

5. Murein D,D-carboxypeptidase (murein5px4p) (periplasm) (MDDCP1pp), EC 3.4.16.4
   H2O + Two disacharide linked murein units, pentapeptide crosslinked tetrapeptide (A2pm->D-ala) (middle of chain) => D-Alanine + Two disacharide linked murein units, tetrapeptide corsslinked tetrapeptide (A2pm->D-ala) (middle of chain)  (periplasm)
   Genes: WP_012623929.1 or WP_012624673.1

6. Murein crosslinking transpeptidase 1B:(A2pm->A2pm) (periplasm) (MCTP1Bpp)
   Two linked disacharide pentapeptide murein units (uncrosslinked, middle of chain) => D-Alanyl-D-alanine + Two disacharide linked murein units, pentapeptide corsslinked tripeptide (A2pm->A2pm) (middle of chain)  (periplasm)
   Genes: WP_012623813.1

7. Murein D,D-carboxypeptidase (murein5p5p) (periplasm) (MDDCP3pp), EC 3.4.16.4
   H2O + Two linked disacharide pentapeptide murein units (uncrosslinked, middle of chain) => D-Alanine + Two linked disacharide pentapeptide and tetrapeptide murein units (uncrosslinked, middle of chain)  (periplasm)
   Genes: WP_012623929.1 or WP_012624673.1

8. Murein D,D-carboxypeptidase (murein5p4p) (periplasm) (MDDCP4pp), EC 3.4.16.4
   H2O + Two linked disacharide pentapeptide and tetrapeptide murein units (uncrosslinked, middle of chain) => D-Alanine + Two linked disacharide tetrapeptide murein units (uncrosslinked, middle of chain)  (periplasm)
   Genes: WP_012623929.1 or WP_012624673.1

9. Murein L,D-carboxypeptidase (murein4p4p) (periplasm) (MLDCP1Bpp), EC 3.4.17.13
   H2O + Two linked disacharide tetrapeptide murein units (uncrosslinked, middle of chain) => D-Alanine + Two linked disacharide tetrapeptide and tripeptide murein units (uncrosslinked, middle of chain)  (periplasm)

10. Murein polymerizing transglycosylase 2 (three linked units) (MPTG2)
   Undecaprenyl-diphospho-N-acetylmuramoyl-(N-acetylglucosamine)-L-ala-D-glu-meso-2,6-diaminopimeloyl-D-ala-D-ala [cytosol] + Two linked disacharide pentapeptide murein units (uncrosslinked, middle of chain) [periplasm] => H+ [cytosol] + Undecaprenyl diphosphate [cytosol] + Three linked disacharide pentapeptide murein units (uncrosslinked, middle of chain) [periplasm]
   Genes: WP_012624920.1 or (WP_012624290.1 and WP_012624920.1)

11. Murein crosslinking transpeptidase 1A:(A2pm->D-ala) (periplasm) (MCTP2App)
   Three linked disacharide pentapeptide murein units (uncrosslinked, middle of chain) => 2 D-Alanine + Three disacharide linked murein units (pentapeptide crosslinked tetrapeptide (A2pm->D-ala) tetrapeptide corsslinked tetrapeptide (A2pm->D-ala)) (middle of chain)  (periplasm)
   Genes: WP_012623813.1

12. Murein D,D-carboxypeptidase (murein5px4px4p) (periplasm) (MDDCP2pp), EC 3.4.16.4
   H2O + Three disacharide linked murein units (pentapeptide crosslinked tetrapeptide (A2pm->D-ala) tetrapeptide corsslinked tetrapeptide (A2pm->D-ala)) (middle of chain) => D-Alanine + Three disacharide linked murein units (tetrapeptide crosslinked tetrapeptide (A2pm->D-ala) & tetrapeptide corsslinked tetrapeptide (A2pm->D-ala)) (middle of chain)  (periplasm)
   Genes: WP_012623929.1 or WP_012624673.1